Ruminococcus lactaris ATCC 29176 (cgj-tang/MAMBO_MCMC_run): Alanine and Aspartate Metabolism
Organism: [Ruminococcus] lactaris ATCC 29176
8 reactions and 11 genes.
The model file names no subsystems; reactions are grouped by the subsystem or pathway that their identifiers have in BiGG, VMH, KEGG or MetaCyc, so a group may be only a fragment of its pathway.

- L-alanine <-> D-alanine in the cytosol. alanine racemase (EC 5.1.1.1), encoded by 471875.6.peg.2079 [g75].
- 2 D-alanine + ATP -> ADP + D-Alanyl-D-alanine + proton + hydrogenphosphate in the cytosol. D-alanine--D-alanine ligase (EC 6.3.2.4), encoded by 0000000.0.peg.172 [g72].
- L-aspartate(1-) + ATP + L-citrulline <-> AMP + N(omega)-(L-Arginino)succinate + proton + Diphosphate in the cytosol. argininosuccinate synthase, reversible (EC 6.3.4.5), encoded by 471875.6.peg.1069 [g90].
- L-aspartate(1-) + ATP + L-glutamine + Water -> AMP + L-asparagine + L-glutamate(1-) + proton + Diphosphate in the cytosol. asparagine synthase (glutamine-hydrolysing) (EC 6.3.5.4), encoded by 471875.6.peg.1481 [g92] or 471875.6.peg.709 [g93].
- 2-Oxoglutarate + L-aspartate(1-) <-> L-glutamate(1-) + Oxaloacetate in the cytosol. aspartate transaminase (EC 2.6.1.1), encoded by 471875.6.peg.638 [g100] or 471875.6.peg.793 [g101] or 471875.6.peg.981 [g102].
- L-aspartate(1-) + ATP + Ammonium -> AMP + L-asparagine + proton + Diphosphate in the cytosol. asparagine synthetase (EC 6.3.1.1), encoded by 471875.6.peg.1207 [g94].
- L-aspartate(1-) + Water + O2 -> Hydrogen peroxide + Ammonium + Oxaloacetate in the cytosol. L-aspartate oxidase (EC 1.4.3.16), encoded by 0000000.0.peg.1126 [g98].
- L-aspartate(1-) -> Fumarate + Ammonium in the cytosol. L-aspartase (EC 4.3.1.1), encoded by 471875.6.peg.932 [g97].